Cardiolipin Biosynthesis CL(18:2(9Z,12Z)/16:0/18:1(9Z)/16:0) (SMP0216881)

Organism: Homo sapiens
Category: Metabolite Pathway / Metabolic

Description
Cardiolipin (CL) is an important component of the inner mitochondrial membrane where it constitutes about 20% of the total lipid composition. It is essential for the optimal function of numerous enzymes that are involved in mitochondrial energy metabolism (Wikipedia). Cardiolipin biosynthesis occurs mainly in the mitochondria, but there also exists an alternative synthesis route for CDP-diacylglycerol that takes place in the endoplasmic reticulum. This second route may supplement this pathway. All membrane-localized enzymes are coloured dark green in the image. First, dihydroxyacetone phosphate (or glycerone phosphate) from glycolysis is used by the cytosolic enzyme glycerol-3-phosphate dehydrogenase [NAD(+)] to synthesize sn-glycerol 3-phosphate. Second, the mitochondrial outer membrane enzyme glycerol-3-phosphate acyltransferase esterifies an acyl-group to the sn-1 position of sn-glycerol 3-phosphate to form 1-acyl-sn-glycerol 3-phosphate (lysophosphatidic acid or LPA). Third, the enzyme 1-acyl-sn-glycerol-3-phosphate acyltransferase converts LPA into phosphatidic acid (PA or 1,2-diacyl-sn-glycerol 3-phosphate) by esterifying an acyl-group to the sn-2 position of the glycerol backbone. PA is then transferred to the inner mitochondrial membrane to continue cardiolipin synthesis. Fourth, magnesium-dependent phosphatidate cytidylyltransferase catalyzes the conversion of PA into CDP-diacylglycerol. Fifth, CDP-diacylglycerol--glycerol-3-phosphate 3-phosphatidyltransferase synthesizes phosphatidylglycerophosphate (PGP). Sixth, phosphatidylglycerophosphatase and protein-tyrosine phosphatase dephosphorylates PGP to form phosphatidylglycerol (PG). Last, cardiolipin synthase catalyzes the synthesis of cardiolipin by transferring a phosphatidyl group from a second CDP-diacylglycerol to PG. It requires a divalent metal cation cofactor.

References
PMID 16678169, PMID 21173190, PMID 22409430, PMID 16460752, PMID 24549054, PMID 7772607, PMID 14702039, PMID 17974005